Pyrimidine catabolism in Ruminococcaceae nov ERR2221184
Subsystem of AGORA2 Ruminococcaceae nov ERR2221184, a genome-scale metabolic model of Ruminococcaceae nov ERR2221184, version 2.01. It holds 7 reactions and 6 genes.

- dCMP + H2O + H+ <-> dUMP + Ammonium in the cytosol. DCMP Deaminase (EC 3.5.4.12), encoded by ERR2221184.contigs.RAST.CDS.2763. Rhea 22927; KEGG R01663; MetaNetX MNXR97185.
- Deoxycytidine + H2O + H+ -> Deoxyuridine + Ammonium in the cytosol. Deoxycytidine Deaminase (EC 3.5.4.5), encoded by ERR2221184.contigs.RAST.CDS.1212 or ERR2221184.contigs.RAST.CDS.2085. Rhea 13436; KEGG R02485; MetaNetX MNXR97207.
- dUTP + H2O -> dUMP + H+ + Diphosphate in the cytosol. DUTP Diphosphatase (EC 3.6.1.-, 3.6.1.23, 3.6.1.9), encoded by ERR2221184.contigs.RAST.CDS.574. Rhea 10251; KEGG R02100; MetaNetX MNXR97822.
- H2O + P1,P4-Bis(5-uridyl) tetraphosphate; UppppU <-> 2 H+ + UMP + UTP in the cytosol. P1,P4-Bis(5-nucleosyl)-tetraphosphate nucleotidohydrolase (EC 3.6.1.17), encoded by ERR2221184.contigs.RAST.CDS.3337. MetaNetX MNXR73713.
- Cytidine + H2O + H+ -> Ammonium + Uridine in the cytosol. Cytidine Deaminase (EC 3.5.4.5), encoded by ERR2221184.contigs.RAST.CDS.2085 or ERR2221184.contigs.RAST.CDS.1212. Rhea 16072; KEGG R01878; MetaNetX MNXR97039.
- phosphate + Uridine <-> alpha-D-Ribose 1-phosphate + uracil in the cytosol. Pyrimidine-Nucleoside Phosphorylase (Uracil) (EC 2.4.2.2, 2.4.2.3), encoded by ERR2221184.contigs.RAST.CDS.2087. Rhea 24391; KEGG R01876; MetaNetX MNXR103377.
- cytosine + alpha-D-Ribose 1-phosphate <-> Cytidine + phosphate in the cytosol. pyrimidine nucleoside phosphorylase cytosine (EC 2.4.2.2), encoded by ERR2221184.contigs.RAST.CDS.2087. MetaNetX MNXR4547.

Genes: ERR2221184.contigs.RAST.CDS.2085, ERR2221184.contigs.RAST.CDS.1212, ERR2221184.contigs.RAST.CDS.2763, ERR2221184.contigs.RAST.CDS.574, ERR2221184.contigs.RAST.CDS.2087, ERR2221184.contigs.RAST.CDS.3337